Organism: Plesiomonas shigelloides 302-73
Category: Metabolite Pathway / Metabolic
Propagated by homology from SMP0653491

Description
The metabolism of 1-Acyl-sn-glycero-3-phosphoethanolamine compounds represents a tightly coordinated sequence of biosynthetic and degradative processes that connect lipid metabolism with central carbon pathways such as glycolysis. The pathway typically begins with the formation of glycerol 3-phosphate, generated through the NADPH-dependent reduction of dihydroxyacetone phosphate (DHAP) by glycerol-3-phosphate dehydrogenase, linking the lipid pathway to glycolytic intermediates. This glycerol 3-phosphate then serves as a foundational scaffold for phospholipid biosynthesis. In the first acylation step, glycerol-3-phosphate acyltransferase transfers an acyl group from a corresponding acyl-CoA (such as lauroyl-, myristoyl-, or palmitoyl-CoA) to the sn-1 position, producing a lysophosphatidic acid (LysoPA) species. A second acyl chain, typically unsaturated, is added at the sn-2 position by 1-acylglycerol-3-phosphate O-acyltransferase, forming a fully acylated phosphatidic acid (PA). This PA is then activated by CDP-diglyceride synthetase using cytidine triphosphate (CTP) to yield CDP-diacylglycerol (CDP-DG), a key intermediate in the biosynthesis of phospholipids. Through the action of phosphatidylserine synthase, L-serine is incorporated to form phosphatidylserine (PS), which is subsequently decarboxylated by phosphatidylserine decarboxylase to produce phosphatidylethanolamine (PE). This PE can then undergo N-acylation of its ethanolamine headgroup, catalyzed by phospholipase A1, which transfers an additional acyl group (often saturated) from an acyl-CoA to form 1-Acyl-sn-glycero-3-phosphoethanolamine (N-acyl-PE). At this point, the N-acyl-PE molecule may function as a membrane-associated signaling or structural lipid. However, it can also be routed back into central metabolism. Glycerophosphoryl diester phosphodiesterase hydrolyzes the compound to yield 1-acyl-sn-glycerol 3-phosphate, ethanolamine, and a proton. The liberated ethanolamine is further catabolized by ethanolamine ammonia-lyase, which converts it into acetaldehyde and ammonia. Acetaldehyde is then oxidized by acetaldehyde dehydrogenase in the presence of NAD⁺ and Coenzyme A to form acetyl-CoA, a core metabolic intermediate that feeds directly into the TCA cycle or glycolysis via the acetyl-CoA.

Pathway: 1-Acyl-sn-glycero-3-phosphoethanolamine (N-C18:0) metabolism (SMP0699177)